C_scindens_ATCC35704 (cumbof/muODE): 6-hydroxymethyl-dihydropterin diphosphate biosynthesis I
Organism: an organism or community that the file does not name
10 reactions and 2 genes.

- H2O + GTP => 2 H+ + Formate + 7,8-Dihydroneopterin 3'-triphosphate in the cytosol. GTP 7,8-8,9-dihydrolase (EC 3.5.4.16), encoded by CP036170_1_3340.
- H2O + Formamidopyrimidine nucleoside triphosphate <=> H+ + Formate + 2,5-Diaminopyrimidine nucleoside triphosphate in the cytosol. formamidopyrimidine nucleoside triphosphate amidohydrolase (EC 3.5.4.16), encoded by CP036170_1_3340.
- 2,5-Diaminopyrimidine nucleoside triphosphate <=> 2,5-Diamino-6-(5'-triphosphoryl-3',4'-trihydroxy-2'-oxopentyl)- amino-4-oxopyrimidine in the cytosol. 2,5-Diaminopyrimidine nucleoside triphosphate mutase (EC 3.5.4.16), encoded by CP036170_1_3340.
- 2,5-Diamino-6-(5'-triphosphoryl-3',4'-trihydroxy-2'-oxopentyl)- amino-4-oxopyrimidine => H2O + 7,8-Dihydroneopterin 3'-triphosphate in the cytosol. 2-Amino-4-hydroxy-6-(erythro-1,2,3-trihydroxypropyl) dihydropteridine triphosphate hydrolase (EC 3.5.4.16), encoded by CP036170_1_3340.
- H2O + 7,8-Dihydroneopterin 3'-triphosphate => PPi + H+ + Dihydroneopterin phosphate in the cytosol. Dihydroneopterin triphosphate pyrophosphatase (EC 3.6.1.67), no gene assigned.
- Phosphate + Dihydroneopterin <=> H2O + Dihydroneopterin phosphate in the cytosol. Dihydroneopterin monophosphate dephosphorylase (EC 3.6.1.-), no gene assigned.
- H2O + GTP => H+ + Formamidopyrimidine nucleoside triphosphate in the cytosol. GTP 8,9-hydrolase (EC 3.5.4.16), encoded by CP036170_1_3340.
- Dihydroneopterin => Glycolaldehyde + 6-hydroxymethyl dihydropterin in the cytosol. 2-amino-4-hydroxy-6-(D-erythro-1,2,3-trihydroxypropyl)-7,8-dihydropteridine glycolaldehyde-lyase (EC 4.1.2.25), encoded by CP036170_1_3343.
- ATP + 6-hydroxymethyl dihydropterin => H+ + AMP + 2-Amino-4-hydroxy-6-hydroxymethyl-7-8-dihydropteridinediphosphate in the cytosol. ATP:2-amino-4-hydroxy-6-hydroxymethyl-7,8-dihydropteridine 6'-pyrophosphotransferase (EC 2.7.6.3), encoded by CP036170_1_3343.
- ATP + 2-amino-6-[1-hydroxyethyl]-7-methyl-7,8-dihydropterin => 2 H+ + AMP + [1-(2-amino-7-methyl-4-oxo-7,8-dihydro-3H-pteridin-6-yl)]ethyl diphosphate in the cytosol. 2-amino-4-hydroxy-6-hydroxymethyldihydropteridine diphosphokinase (EC 2.7.6.3), encoded by CP036170_1_3343.